AGORA 1.03 Pseudomonas nitroreducens HBP1: Methane metabolism
Organism: Pseudomonas nitroreducens HBP1
3 reactions and 3 genes.

- hydroxymethylglutathione + NAD+ ⇌ S-formylglutathionate(1-) + H+ + NADH in the cytosol. formaldehyde dehydrogenase (EC 1.1.1, 1.1.1.284), encoded by g.214879.CDS.5476 or g.214879.CDS.6114.
- S-(hydroxymethyl)glutathione(1-) + NADP+ ⇌ S-formylglutathionate(1-) + H+ + NADPH in the cytosol. S-(hydroxymethyl)glutathione:NADP+ oxidoreductase, encoded by g.214879.CDS.6114 or g.214879.CDS.5476.
- Reduced coenzyme F420 + 5,10-Methylenetetrahydromethanopterin ⇌ Coenzyme F420 + 5-Methyl-5,6,7,8-tetrahydromethanopterin in the cytosol. 5,10-Methylenetetrahydromethanopterin:coenzyme-F420 oxidoreductase, encoded by g.214879.CDS.5248.